Threonine and Lysine Metabolism in Limosilactobacillus reuteri
Subsystem of Lreu_LR11 (Lactobacillus_reuteri_MM41A_GEM), a genome-scale metabolic model of Limosilactobacillus reuteri. It holds 15 reactions and 20 genes.
The model file names no subsystems; reactions are grouped by the subsystem or pathway that their identifiers have in BiGG, VMH, KEGG or MetaCyc, so a group may be only a fragment of its pathway.

- Aminoacetone + H+ + NADH ⇌ 1-Aminopropan-2-ol + NAD+ in the cytosol. Aminopropanol dehydrogenase reversible (EC 1.1.1.75, 2.3.1.37), encoded by DKZ30_03890.
- L-Aspartate + ATP ⇌ 4-Phospho-L-aspartate + ADP in the cytosol. Aspartate kinase (EC 2.7.2.4), encoded by lp_0979_missing or DKZ30_01140.
- L-Aspartate 4-semialdehyde + NADP+ + Phosphate ⇌ 4-Phospho-L-aspartate + H+ + NADPH in the cytosol. Aspartate-semialdehyde dehydrogenase (EC 1.2.1.11), encoded by DKZ30_01175 or lp_1346_missing.
- L-Allo-threonine + NADP+ ⇌ L-2-Amino-3-oxobutanoate + H+ + NADPH in the cytosol. L-allo-threonine dehydrogenase (EC 1.1.1.381), encoded by DKZ30_01375.
- L-Homoserine + NADP+ ⇌ L-Aspartate 4-semialdehyde + H+ + NADPH in the cytosol. Homoserine dehydrogenase (NADPH) (EC 1.1.1.3), encoded by LLMG_RS06750_missing.
- L-Aspartate 4-semialdehyde + Pyruvate → 2,3-Dihydrodipicolinate + 2 H2O + H+ in the cytosol. Dihydrodipicolinate synthase, encoded by DKZ30_01160 or lp_2685_missing.
- 2,3-Dihydrodipicolinate + H+ + NADPH → NADP+ + 2,3,4,5-Tetrahydrodipicolinate in the cytosol. Dihydrodipicolinate reductase (NADPH) (EC 1.3.1.26), encoded by DKZ30_01165.
- H2O [cytosol] + Succinyl-CoA [cytosol] + 2,3,4,5-Tetrahydrodipicolinate [cytosol] → CoA [cytosol] + N-Succinyl-2-L-amino-6-oxoheptanedioate [default]. tetrahydropicolinate succinylase (EC 2.3.1.117), encoded by DKZ30_01150.
- 2-Oxoglutarate [cytosol] + N-Succinyl-LL-2,6-diaminoheptanedioate [default] ⇌ L-Glutamate [cytosol] + N-Succinyl-2-L-amino-6-oxoheptanedioate [default]. succinyldiaminopimelate transaminase (EC 2.6.1.17), encoded by DKZ30_03310.
- H2O [cytosol] + N-Succinyl-LL-2,6-diaminoheptanedioate [default] → LL-2,6-Diaminoheptanedioate [cytosol] + Succinate [cytosol]. succinyl diaminopimelate desuccinylase (EC 3.5.1.18), encoded by (DKZ30_03460 or lp_1923_missing) or (DKZ30_06475 or DKZ30_03460).
- LL-2,6-Diaminoheptanedioate ⇌ Meso-2,6-Diaminoheptanedioate in the cytosol. diaminopimelate epimerase (EC 5.1.1.7), encoded by DKZ30_01135.
- Meso-2,6-Diaminoheptanedioate + H+ → CO2 + L-Lysine in the cytosol. Diaminopimelate decarboxylase (EC 4.1.1.20), encoded by DKZ30_01145.
- H+ + L-Lysine → 1,5-Diaminopentane + CO2 in the cytosol. lysine decarboxylase (EC 4.1.1.18), encoded by DKZ30_01945.
- L-Threonine ⇌ Acetaldehyde + Glycine in the cytosol. Threonine aldolase (EC 4.1.2.48, 4.1.2.5), encoded by DKZ30_06965 or b0870_missing.
- L-Allo-threonine → Acetaldehyde + Glycine in the cytosol. L-allo-Threonine Aldolase, encoded by DKZ30_06965 or b0870_missing.